filtered-Reactions.tbl (DriesClose/Validation-PaRMMoSaHN): ppGpp biosynthesis
Organism: an organism or community that the file does not name
3 reactions and 2 genes.

1. ATP:GTP 3'-diphosphotransferase, EC 2.7.6.5
   ATP + GTP → 2 H+ + AMP + Guanosine 5'-triphosphate,3'-diphosphate  (cytosol)
   Genes: KDHFCO_00600 or KDHFCO_02015

2. GDP diphosphokinase, EC 2.7.6.5
   ATP + GDP → 2 H+ + AMP + Guanosine 3',5'-bis(diphosphate)  (cytosol)
   Genes: KDHFCO_00600 or KDHFCO_02015

3. guanosine-3',5'-bis(diphosphate) 3'-diphosphohydrolase, EC 3.1.7.2
   H2O + Guanosine 3',5'-bis(diphosphate) → PPi + GDP  (cytosol)
   Genes: KDHFCO_00600